gapfilled_cpd00067_c0 (C-CoMP-STC/GEM-mit1002): genome-scale metabolic model of an organism or community that the file does not name
File gapfilled_cpd00067_c0.xml in the GitHub repository C-CoMP-STC/GEM-mit1002.
kbase_compartment_data_c0: {'pH': 7, 'potential': 0, 'compartmentIndex': '0'}
kbase_compartment_data_e0: {'pH': 7, 'potential': 0, 'compartmentIndex': '0'}

The model has 2588 reactions, 1237 metabolites and 841 genes. Metabolites by compartment: cytosol 1175, extracellular 62.
The model file names no subsystems; reactions are grouped by the subsystem or pathway that their identifiers have in BiGG, VMH, KEGG or MetaCyc, so a group may be only a fragment of its pathway.

Subsystems (reactions, genes):
- Exchange and demand reactions: 1299, 0
- Reactions with no subsystem: 315, 235
- Purine metabolism: 79, 54
- Transport: 74, 88
- Pyrimidine metabolism: 71, 32
- Fatty acid biosynthesis: 35, 18
- Arginine and proline metabolism: 29, 31
- Alanine, aspartate and glutamate metabolism: 26, 28
- Glycine, serine and threonine metabolism: 25, 33
- Valine, leucine and isoleucine degradation: 23, 19
- Glycolysis / Gluconeogenesis: 23, 27
- Pentose phosphate pathway: 21, 14
- Phenylalanine, tyrosine and tryptophan biosynthesis: 20, 17
- Histidine metabolism: 18, 14
- Porphyrin and chlorophyll metabolism: 18, 18
- Folate biosynthesis: 17, 18
- Cysteine and methionine metabolism: 17, 20
- Pantothenate and CoA biosynthesis: 15, 12
- Pentose and glucuronate interconversions: 15, 9
- Fatty acid elongation: 15, 11
- Valine, leucine and isoleucine biosynthesis: 15, 10
- Galactose metabolism: 15, 6
- Fructose and mannose metabolism: 14, 5
- Glyoxylate and dicarboxylate metabolism: 14, 15
- Lipopolysaccharide biosynthesis: 13, 13
- Pyruvate metabolism: 13, 16
- Citrate cycle (TCA cycle): 12, 12
- Nicotinate and nicotinamide metabolism: 12, 15
- Fatty Acid Degradation: 12, 17
- Lysine biosynthesis: 12, 10
- Phenylalanine metabolism: 11, 16
- Propanoate metabolism: 11, 14
- Ubiquinone and other terpenoid-quinone biosynthesis: 11, 12
- Amino sugar and nucleotide sugar metabolism: 11, 9
- Terpenoid backbone biosynthesis: 10, 9
- Lysine degradation: 10, 2
- biotin biosynthesis I: 10, 7
- Starch and sucrose metabolism: 9, 7
- Riboflavin metabolism: 9, 6
- One carbon pool by folate: 9, 9
- Butanoate metabolism: 9, 7
- Vitamin B6 metabolism: 8, 8
- Benzoate degradation: 8, 6
- Peptidoglycan biosynthesis: 7, 6
- Methane metabolism: 7, 5
- Thiamine metabolism: 7, 4
- Biotin metabolism: 7, 5
- Glutathione metabolism: 6, 17
- Streptomycin biosynthesis: 6, 7
- Nitrogen metabolism: 6, 5
- molybdenum cofactor biosynthesis: 6, 5
- beta-Alanine metabolism: 5, 4
- Tryptophan metabolism: 5, 3
- Glycerophospholipid metabolism: 5, 3
- Glycerolipid metabolism: 5, 8
- Tyrosine metabolism: 4, 2
- Carbon fixation in photosynthetic organisms: 4, 3
- Inositol phosphate metabolism: 3, 1
- D-Alanine metabolism: 3, 3
- superpathway of chorismate metabolism: 3, 5
- Sulfur metabolism: 3, 7
- Synthesis and degradation of ketone bodies: 3, 4
- Naphthalene degradation: 3, 0
- 2-methylcitrate cycle II: 3, 0
- glycerol-3-phosphate to cytochrome bo oxidase electron transfer: 2, 1
- Taurine and hypotaurine metabolism: 2, 2
- Aminobenzoate degradation: 2, 4
- Carbon fixation pathways in prokaryotes: 2, 3
- Geraniol degradation: 2, 2
- D-Glutamine and D-glutamate metabolism: 2, 2
- adenosylcobalamin biosynthesis II (aerobic): 2, 2
- aerobic respiration I (cytochrome c): 2, 8
- long-chain fatty acid activation: 2, 7
- thiazole biosynthesis II (aerobic bacteria): 2, 2
- bis(guanylyl molybdenum cofactor) biosynthesis: 2, 1
- L-histidine degradation II: 2, 0
- catechol degradation to beta-ketoadipate: 2, 0
- Biosynthesis of siderophore group nonribosomal peptides: 1, 2
- superpathway of (Kdo)2-lipid A biosynthesis: 1, 1
- (aminomethyl)phosphonate degradation: 1, 1
- 2-deoxy-D-glucose 6-phosphate degradation: 1, 2
- sporopollenin precursors biosynthesis: 1, 1
- Cyanoamino acid metabolism: 1, 4
- L-lysine biosynthesis I: 1, 1
- glycerol degradation I: 1, 1
- superpathway of phospholipid biosynthesis I (bacteria): 1, 1
- 1,3-propanediol biosynthesis (engineered): 1, 1
- superoxide radicals degradation: 1, 2
- Aminoacyl-tRNA biosynthesis: 1, 1
- rubber biosynthesis: 1, 1
- glycerol degradation V: 1, 1
- formaldehyde oxidation II (glutathione-dependent): 1, 1
- heterolactic fermentation: 1, 1
- ATP biosynthesis: 1, 9
- superpathway of methylglyoxal degradation: 1, 3
- Biosynthesis of unsaturated fatty acids: 1, 1
- ophiobolin F biosynthesis: 1, 1
- enterobacterial common antigen biosynthesis: 1, 1
- phenylmercury acetate degradation: 1, 1
- L-valine degradation I: 1, 1
- Styrene degradation: 1, 1
- superpathway of histidine, purine, and pyrimidine biosynthesis: 1, 1
- 9-decynoate biosynthesis: 1, 1
- sedoheptulose bisphosphate bypass: 1, 1
- pentose phosphate pathway (oxidative branch) I: 1, 1
- beta-alanine biosynthesis II: 1, 1
- superpathway of fucose and rhamnose degradation: 1, 1
- thiamine diphosphate biosynthesis I (E. coli): 1, 1
- cytidylyl molybdenum cofactor biosynthesis: 1, 1
- prenylated FMNH2 biosynthesis: 1, 1
- biotin biosynthesis II: 1, 1
- thiazole biosynthesis I (facultative anaerobic bacteria): 1, 1
- guanylyl molybdenum cofactor biosynthesis: 1, 1
- pyruvate fermentation to acetate and lactate I: 1, 3
- methylerythritol phosphate pathway I: 1, 1
- lipoate biosynthesis and incorporation III (Bacillus): 1, 1
- glycogen degradation I: 1, 1
- L-lysine degradation VII: 1, 0
- Tropane, piperidine and pyridine alkaloid biosynthesis: 1, 0
- Toluene degradation: 1, 0
- pyrimidine deoxyribonucleosides degradation: 1, 0
- superpathway of L-arginine, putrescine, and 4-aminobutanoate degradation: 1, 0
- alginate degradation: 1, 0
- pyruvate fermentation to propanoate I: 1, 0
- superpathway of pentose and pentitol degradation: 1, 0

Biomass reaction GramNegativeBiomass: 0.031 DNA + 0.563 Protein + 0.21 mRNA + 0.00280458 CoA + 0.00280458 ACP + 0.00280458 NAD + 0.00280458 NADP + 0.00280458 K+ + 0.00280458 Mg + 0.00280458 fe3 + 0.00280458 Ca2+ + 0.00280458 Cl- + 0.00280458 Co2+ + 0.00280458 Cu2+ + 0.00280458 FAD + 0.00280458 Fe2+ + 0.00280458 Mn2+ + 0.00280458 Sulfate + 0.00280458 Zn2+ + 0.00280458 Pyridoxal phosphate + 0.00280458 Riboflavin + 0.00280458 S-Adenosyl-L-methionine + 0.00280458 10-Formyltetrahydrofolate + 0.00280458 Tetrahydrofolate + 0.00280458 5-Methyltetrahydrofolate + 0.00280458 GSH + 0.00280458 Heme + 0.00280458 Siroheme + 0.00280458 Spermidine + 0.00280458 Putrescine + 0.00280458 TPP + 0.00280458 Ubiquinone-8 + 0.00280458 2-Demethylmenaquinone 8 + 0.00280458 Menaquinone 8 + 0.00280458 Calomide + 0.00280458 BIOT + 0.00280458 UDP-N-acetylglucosamine + 0.00280458 FMN + 0.0311018 Stearoylcardiolipin (B. subtilis) + 0.0311018 Phosphatidylglycerol dioctadecanoyl + 0.0311018 phosphatidylethanolamine dioctadecanoyl + 0.0250024 core oligosaccharide lipid A + 0.0250024 Bactoprenyl diphosphate + 0.0250024 Peptidoglycan polymer (n subunits) + 40 ATP + 40 H2O => 0.00280458 apo-ACP + 39.9972 Phosphate + 0.00280458 Dimethylbenzimidazole + 0.00280458 Cobinamide + 0.0250024 Peptidoglycan polymer (n-1 subunits) + 40 ADP + 40 H+ + Biomass